One subsystem of model_bm_6 (elifesciences-publications/Brugia_metabolic_network), a genome-scale metabolic model of an organism or community that the file does not name: 7 reactions.
The model file names no subsystems; reactions are grouped by the subsystem or pathway that their identifiers have in BiGG, VMH, KEGG or MetaCyc, so a group may be only a fragment of its pathway.

reaction | equation | compartment | EC | gene rule | PMID
UDP-glucose 4-epimerase;  UDP-alpha-D-glucose 4-epimerase | UDP-glucose ⇌ UDP-alpha-D-galactose | cytosol | - | - | -
ATP:alpha-D-galactose 1-phosphotransferase | ATP + alpha-D-Galactose → ADP + alpha-D-Galactose 1-phosphate | cytosol | - | - | -
Lactose galactohydrolase | H2O + Lactose → D-Galactose + alpha-D-Glucose | cytosol | - | - | -
ATP:D-tagatose-6-phosphate 1-phosphotransferase | ATP + D-Tagatose 6-phosphate ⇌ ADP + D-Tagatose 1,6-bisphosphate | cytosol | - | - | -
CTP:D-tagatose 6-phosphate 1-phosphotransferase | CTP + D-Tagatose 6-phosphate ⇌ CDP + D-Tagatose 1,6-bisphosphate | cytosol | - | - | -
UTP:D-tagatose 6-phosphate 1-phosphotransferase | UTP + D-Tagatose 6-phosphate ⇌ UDP + D-Tagatose 1,6-bisphosphate | cytosol | - | - | -
ITP:D-tagatose 6-phosphate 1-phosphotransferase | ITP + D-Tagatose 6-phosphate ⇌ IDP + D-Tagatose 1,6-bisphosphate | cytosol | - | - | -

Subsystem: Galactose metabolism